One subsystem of KBase model GCF_000218565.1, a genome-scale metabolic model of Afipia carboxidovorans OM5: 3 reactions and 1 gene.
The model file names no subsystems; reactions are grouped by the subsystem or pathway that their identifiers have in BiGG, VMH, KEGG or MetaCyc, so a group may be only a fragment of its pathway.

1. salicylate,NADH:oxygen oxidoreductase (1-hydroxylating,decarboxylating), EC 1.14.13.1
   NADH + O2 + 2 H+ + 3-Methylsalicylate -> H2O + NAD + CO2 + 3-Methylcatechol  (cytosol)
   Genes: OCA5_RS12480
   KEGG R06915

2. salicylate,NADH:oxygen oxidoreductase (1-hydroxylating,decarboxylating), EC 1.14.13.1
   NADH + O2 + 2 H+ + m-Cresotic acid -> H2O + NAD + CO2 + 4-Methylcatechol  (cytosol)
   Genes: OCA5_RS12480
   KEGG R06939

3. salicylate,NADH:oxygen oxidoreductase (1-hydroxylating,decarboxylating), EC 1.14.13.1
   NADH + O2 + 2 H+ + 4-Hydroxymethylsalicylate -> H2O + NAD + CO2 + 4-Hydroxymethylcatechol  (cytosol)
   Genes: OCA5_RS12480
   KEGG R06936

Subsystem: Naphthalene degradation